ecModel_batch (SysBioChalmers/EnzymeConstrained_humanModels): Fatty acid oxidation (part 2 of 7)
Organism: Homo sapiens
976 reactions and 59 genes.

- 0.0057438 prot_P50416 [extracellular] + pmet_C18OHc_REV [cytosol] → L-carnitine [cytosol] + (S)-3-Hydroxyoctadecanoyl Coenzyme A [cytosol]. Production of 3-Hydroxyoctadecanoylcarnitine (reversible) (No1), encoded by CPT1A.
- (S)-3-Hydroxyoctadecanoyl Coenzyme A [cytosol] → (S)-3-Hydroxyoctadecanoyl Coenzyme A [mitochondria]. Transport of (S)-3-Hydroxyoctadecanoyl Coenzyme A from Mitochondria into the Cytosol (reversible), encoded by DBI.
- (S)-3-Hydroxyoctadecanoyl Coenzyme A [mitochondria] → (S)-3-Hydroxyoctadecanoyl Coenzyme A [cytosol]. Transport of (S)-3-Hydroxyoctadecanoyl Coenzyme A from Mitochondria into the Cytosol, encoded by DBI.
- L-carnitine + (R)-3-hydroxybutanoyl-CoA → pmet_C4OHc in the cytosol. Production of 3-Hydroxybytyryl Carnitinec (arm), encoded by CPT1A or CPT1C or CPT1B.
- 0.0057438 prot_P50416 [extracellular] + pmet_C4OHc [cytosol] → CoA [cytosol] + 3-Hydroxy Butyryl Carnitine [cytosol]. Production of 3-Hydroxybytyryl Carnitinec (No1), encoded by CPT1A.
- CoA + 3-Hydroxy Butyryl Carnitine → pmet_C4OHc_REV in the cytosol. Production of 3-Hydroxybytyryl Carnitinec (reversible) (arm), encoded by CPT1A or CPT1C or CPT1B.
- 0.0057438 prot_P50416 [extracellular] + pmet_C4OHc_REV [cytosol] → L-carnitine [cytosol] + (R)-3-hydroxybutanoyl-CoA [cytosol]. Production of 3-Hydroxybytyryl Carnitinec (reversible) (No1), encoded by CPT1A.
- (R)-3-hydroxybutanoyl-CoA [cytosol] → (R)-3-hydroxybutanoyl-CoA [mitochondria]. Transport of (R)-3-Hydroxybutanoyl Coenzyme A into Cytosol (reversible), encoded by DBI.
- (R)-3-hydroxybutanoyl-CoA [mitochondria] → (R)-3-hydroxybutanoyl-CoA [cytosol]. Transport of (R)-3-Hydroxybutanoyl Coenzyme A into Cytosol, encoded by DBI.
- L-carnitine + tiglyl-CoA → pmet_C51CPT1 in the cytosol. Production of Tiglylcarnitine (arm), encoded by CPT1A or CPT1C or CPT1B.
- 0.0057438 prot_P50416 [extracellular] + pmet_C51CPT1 [cytosol] → CoA [cytosol] + Tiglyl Carnitine [cytosol]. Production of Tiglylcarnitine (No1), encoded by CPT1A.
- CoA + Tiglyl Carnitine → pmet_C51CPT1_REV in the cytosol. Production of Tiglylcarnitine (reversible) (arm), encoded by CPT1A or CPT1C or CPT1B.
- 0.0057438 prot_P50416 [extracellular] + pmet_C51CPT1_REV [cytosol] → L-carnitine [cytosol] + tiglyl-CoA [cytosol]. Production of Tiglylcarnitine (reversible) (No1), encoded by CPT1A.
- hexanoyl-CoA + L-carnitine → pmet_C60CPT1 in the cytosol. Production of Hexanoylcarnitine (arm), encoded by CPT1A or CPT1C or CPT1B.
- 0.0057438 prot_P50416 [extracellular] + pmet_C60CPT1 [cytosol] → CoA [cytosol] + Hexanoyl Carnitine [cytosol]. Production of Hexanoylcarnitine (No1), encoded by CPT1A.
- CoA + Hexanoyl Carnitine → pmet_C60CPT1_REV in the cytosol. Production of Hexanoylcarnitine (reversible) (arm), encoded by CPT1A or CPT1C or CPT1B.
- 0.0057438 prot_P50416 [extracellular] + pmet_C60CPT1_REV [cytosol] → hexanoyl-CoA [cytosol] + L-carnitine [cytosol]. Production of Hexanoylcarnitine (reversible) (No1), encoded by CPT1A.
- L-carnitine + Adipoyl Coenzyme A → pmet_C6DCc in the cytosol. Production of Adipoylcarnitine (arm), encoded by CPT1A or CPT1C or CPT1B.
- 0.0057438 prot_P50416 [extracellular] + pmet_C6DCc [cytosol] → CoA [cytosol] + Adipoyl Carnitine [cytosol]. Production of Adipoylcarnitine (No1), encoded by CPT1A.
- CoA + Adipoyl Carnitine → pmet_C6DCc_REV in the cytosol. Production of Adipoylcarnitine (reversible) (arm), encoded by CPT1A or CPT1C or CPT1B.
- 0.0057438 prot_P50416 [extracellular] + pmet_C6DCc_REV [cytosol] → L-carnitine [cytosol] + Adipoyl Coenzyme A [cytosol]. Production of Adipoylcarnitine (reversible) (No1), encoded by CPT1A.
- L-carnitine + Suberyl Coenzyme A → pmet_C8DCc in the cytosol. Production of Suberylcarnitine (arm), encoded by CPT1A or CPT1C or CPT1B.
- 0.0057438 prot_P50416 [extracellular] + pmet_C8DCc [cytosol] → CoA [cytosol] + Suberyl Carnitine [cytosol]. Production of Suberylcarnitine (No1), encoded by CPT1A.
- 0.0057438 prot_Q8TCG5 [extracellular] + pmet_C8DCc [cytosol] → CoA [cytosol] + Suberyl Carnitine [cytosol]. Production of Suberylcarnitine (No2), encoded by CPT1C.
- 0.0057438 prot_Q92523 [extracellular] + pmet_C8DCc [cytosol] → CoA [cytosol] + Suberyl Carnitine [cytosol]. Production of Suberylcarnitine (No3), encoded by CPT1B.
- L-carnitine + Dodecanedioyl Coenzyme A → pmet_FAOXC12DCc in the cytosol. Formation of Dodecanedioyl Carnitine (arm), encoded by CPT1A or CPT1C or CPT1B.
- 0.0057438 prot_P50416 [extracellular] + pmet_FAOXC12DCc [cytosol] → CoA [cytosol] + Dodecanedioyl Carnitine [cytosol]. Formation of Dodecanedioyl Carnitine (No1), encoded by CPT1A.
- CoA + Dodecanedioyl Carnitine → pmet_FAOXC12DCc_REV in the cytosol. Formation of Dodecanedioyl Carnitine (reversible) (arm), encoded by CPT1A or CPT1C or CPT1B.
- 0.0057438 prot_P50416 [extracellular] + pmet_FAOXC12DCc_REV [cytosol] → L-carnitine [cytosol] + Dodecanedioyl Coenzyme A [cytosol]. Formation of Dodecanedioyl Carnitine (reversible) (No1), encoded by CPT1A.
- L-carnitine + malonyl-CoA → pmet_FAOXC3DC in the cytosol. Malonylcoa->Malonylcarnitine (arm), encoded by CPT1A or CPT1C or CPT1B.
- 0.0057438 prot_P50416 [extracellular] + pmet_FAOXC3DC [cytosol] → CoA [cytosol] + Malonyl Carnitine [cytosol]. Malonylcoa->Malonylcarnitine (No1), encoded by CPT1A.
- CoA + Malonyl Carnitine → pmet_FAOXC3DC_REV in the cytosol. Malonylcoa->Malonylcarnitine (reversible) (arm), encoded by CPT1A or CPT1C or CPT1B.
- 0.0057438 prot_P50416 [extracellular] + pmet_FAOXC3DC_REV [cytosol] → L-carnitine [cytosol] + malonyl-CoA [cytosol]. Malonylcoa->Malonylcarnitine (reversible) (No1), encoded by CPT1A.
- L-carnitine + succinyl-CoA → pmet_FAOXC4C4DCc in the cytosol. Succ->C4Dcc (arm), encoded by CPT1A or CPT1C or CPT1B.
- 0.0057438 prot_P50416 [extracellular] + pmet_FAOXC4C4DCc [cytosol] → CoA [cytosol] + Succinyl Carnitine [cytosol]. Succ->C4Dcc (No1), encoded by CPT1A.
- CoA + Succinyl Carnitine → pmet_FAOXC4C4DCc_REV in the cytosol. Succ->C4Dcc (reversible) (arm), encoded by CPT1A or CPT1C or CPT1B.
- 0.0057438 prot_P50416 [extracellular] + pmet_FAOXC4C4DCc_REV [cytosol] → L-carnitine [cytosol] + succinyl-CoA [cytosol]. Succ->C4Dcc (reversible) (No1), encoded by CPT1A.
- H+ + L-carnitine + glutaryl-CoA → pmet_FAOXC5C5DCc in the cytosol. Production of Glutaryl Carnitine (arm), encoded by CPT1A or CPT1C or CPT1B.
- 0.0057438 prot_P50416 [extracellular] + pmet_FAOXC5C5DCc [cytosol] → CoA [cytosol] + Glutaryl Carnitine [cytosol]. Production of Glutaryl Carnitine (No1), encoded by CPT1A.
- CoA + Glutaryl Carnitine → pmet_FAOXC5C5DCc_REV in the cytosol. Production of Glutaryl Carnitine (reversible) (arm), encoded by CPT1A or CPT1C or CPT1B.
- 0.0057438 prot_P50416 [extracellular] + pmet_FAOXC5C5DCc_REV [cytosol] → H+ [cytosol] + L-carnitine [cytosol] + glutaryl-CoA [cytosol]. Production of Glutaryl Carnitine (reversible) (No1), encoded by CPT1A.
- glutaryl-CoA [cytosol] → glutaryl-CoA [mitochondria]. Transport of Glutaryl Coenzyme A from Mitochondria into Cytosol (reversible), encoded by DBI.
- glutaryl-CoA [mitochondria] → glutaryl-CoA [cytosol]. Transport of Glutaryl Coenzyme A from Mitochondria into Cytosol, encoded by DBI.
- L-carnitine + 3-Hydroxyisovaleryl Coenzyme A → pmet_FAOXC5OHc in the cytosol. (3-Hydroxyisovalerylcoa->3-Hydroxyisovalerylcarnitine) (arm), encoded by CPT1A or CPT1C or CPT1B.
- 0.0057438 prot_P50416 [extracellular] + pmet_FAOXC5OHc [cytosol] → CoA [cytosol] + 3-Hydroxy-Isovaleryl Carnitine [cytosol]. (3-Hydroxyisovalerylcoa->3-Hydroxyisovalerylcarnitine) (No1), encoded by CPT1A.
- CoA + 3-Hydroxy-Isovaleryl Carnitine → pmet_FAOXC5OHc_REV in the cytosol. (3-Hydroxyisovalerylcoa->3-Hydroxyisovalerylcarnitine) (reversible) (arm), encoded by CPT1A or CPT1C or CPT1B.
- 0.0057438 prot_P50416 [extracellular] + pmet_FAOXC5OHc_REV [cytosol] → L-carnitine [cytosol] + 3-Hydroxyisovaleryl Coenzyme A [cytosol]. (3-Hydroxyisovalerylcoa->3-Hydroxyisovalerylcarnitine) (reversible) (No1), encoded by CPT1A.
- 3-Hydroxyisovaleryl Coenzyme A [cytosol] → 3-Hydroxyisovaleryl Coenzyme A [mitochondria]. Transport of 3-Hydroxyisovalerylcoa from Mitochondria into the Cytosol (reversible), encoded by DBI.
- 3-Hydroxyisovaleryl Coenzyme A [mitochondria] → 3-Hydroxyisovaleryl Coenzyme A [cytosol]. Transport of 3-Hydroxyisovalerylcoa from Mitochondria into the Cytosol, encoded by DBI.
- L-carnitine + 11-Octadecenoyl Coenzyme A → pmet_OCD11COACPT1 in the cytosol. Transport of 11-Octadecenoyl Carnitine into the Mitochondrial Matrix (arm), encoded by CPT1A or CPT1C or CPT1B.
- 0.0057438 prot_P50416 [extracellular] + pmet_OCD11COACPT1 [cytosol] → CoA [cytosol] + 11-Octadecenoyl Carnitine [cytosol]. Transport of 11-Octadecenoyl Carnitine into the Mitochondrial Matrix (No1), encoded by CPT1A.
- 11-Octadecenoyl Carnitine [cytosol] → 11-Octadecenoyl Carnitine [mitochondria]. Transport of 11-Octadecenoyl Carnitine into the Mitochondrial Matrix, encoded by SLC25A20.
- 11-Octadecenoyl Carnitine [mitochondria] → 11-Octadecenoyl Carnitine [cytosol]. Transport of 11-Octadecenoyl Carnitine into the Mitochondrial Matrix (reversible), encoded by SLC25A20.
- CoA + 11-Octadecenoyl Carnitine → pmet_OCD11COACPT1_REV in the cytosol. Transport of 11-Octadecenoyl Carnitine into the Mitochondrial Matrix (reversible) (arm), encoded by CPT1A or CPT1C or CPT1B.
- 0.0057438 prot_P50416 [extracellular] + pmet_OCD11COACPT1_REV [cytosol] → L-carnitine [cytosol] + 11-Octadecenoyl Coenzyme A [cytosol]. Transport of 11-Octadecenoyl Carnitine into the Mitochondrial Matrix (reversible) (No1), encoded by CPT1A.
- 0.0057438 prot_Q8TCG5 [extracellular] + pmet_OCD11COACPT1_REV [cytosol] → L-carnitine [cytosol] + 11-Octadecenoyl Coenzyme A [cytosol]. Transport of 11-Octadecenoyl Carnitine into the Mitochondrial Matrix (reversible) (No2), encoded by CPT1C.
- 0.0057438 prot_Q92523 [extracellular] + pmet_OCD11COACPT1_REV [cytosol] → L-carnitine [cytosol] + 11-Octadecenoyl Coenzyme A [cytosol]. Transport of 11-Octadecenoyl Carnitine into the Mitochondrial Matrix (reversible) (No3), encoded by CPT1B.
- CoA [mitochondria] + 11-Octadecenoyl Carnitine [mitochondria] + 0.0057438 prot_P23786 [extracellular] → L-carnitine [mitochondria] + 11-Octadecenoyl Coenzyme A [mitochondria]. Transport of 11-Octadecenoyl Carnitine into the Mitochondrial Matrix (No1), encoded by CPT2.
- (2E)-hexadecenoyl-CoA [mitochondria] + L-carnitine [mitochondria] + 0.0057438 prot_P23786 [extracellular] → CoA [mitochondria] + hexadecenoylcarnitine(9) [mitochondria]. C161 Transport into the Mitochondria (reversible) (No1), encoded by CPT2.
- CoA [mitochondria] + hexadecenoylcarnitine(9) [mitochondria] + 0.0057438 prot_P23786 [extracellular] → (2E)-hexadecenoyl-CoA [mitochondria] + L-carnitine [mitochondria]. C161 Transport into the Mitochondria (No1), encoded by CPT2.
- (2E)-hexadecenoyl-CoA + 4 CoA + 3 FAD + 4 H2O + 4 NAD+ → pmet_FAOXC161802m in the mitochondria. Beta Oxidation Fatty Acid (arm), encoded by ACADM or ACADS.
- 1.4468e-05 prot_P11310 [extracellular] + pmet_FAOXC161802m [mitochondria] → 4 acetyl-CoA [mitochondria] + 3 FADH2 [mitochondria] + 4 H+ [mitochondria] + 4 NADH [mitochondria] + octanoyl-CoA [mitochondria]. Beta Oxidation Fatty Acid (No1), encoded by ACADM.
- acetyl-CoA + Cis-6-Dodecenoyl Coenzyme A → pmet_RE3006M_REV in the mitochondria. Acetyl Coenzyme A C-Acyltransferase (reversible) (arm), encoded by HADHA or HADHB or ACAA2.
- 2.3837e-06 prot_P40939 [extracellular] + pmet_RE3006M_REV [mitochondria] → CoA [mitochondria] + 3-Oxo-Cis-8-Tetradecenoyl Coenzyme A [mitochondria]. Acetyl Coenzyme A C-Acyltransferase (reversible) (No1), encoded by HADHA.
- CoA + 3-Oxo-Cis-8-Tetradecenoyl Coenzyme A → pmet_RE3006M in the mitochondria. Acetyl Coenzyme A C-Acyltransferase (arm), encoded by HADHA or HADHB or ACAA2.
- 2.3837e-06 prot_P40939 [extracellular] + pmet_RE3006M [mitochondria] → acetyl-CoA [mitochondria] + Cis-6-Dodecenoyl Coenzyme A [mitochondria]. Acetyl Coenzyme A C-Acyltransferase (No1), encoded by HADHA.
- O2 [mitochondria] + Cis-6-Dodecenoyl Coenzyme A [mitochondria] + 12.8601 prot_Q15067 [extracellular] → H2O2 [mitochondria] + trans,cis-lauro-2,6-dienoyl-CoA [mitochondria]. Acyl Coenzyme A Oxidase (No1), encoded by ACOX1.
- 1.8769e-05 prot_P55084 [extracellular] + pmet_RE3006M [mitochondria] → acetyl-CoA [mitochondria] + Cis-6-Dodecenoyl Coenzyme A [mitochondria]. Acetyl Coenzyme A C-Acyltransferase (No2), encoded by HADHB.
- 1.8769e-05 prot_P42765 [extracellular] + pmet_RE3006M [mitochondria] → acetyl-CoA [mitochondria] + Cis-6-Dodecenoyl Coenzyme A [mitochondria]. Acetyl Coenzyme A C-Acyltransferase (No3), encoded by ACAA2.
- H+ + NADH + 3-Oxo-Cis-8-Tetradecenoyl Coenzyme A → pmet_RE3005M_REV in the mitochondria. 3-Hydroxyacyl Coenzyme A Dehydrogenase (reversible) (arm), encoded by HSD17B10 or EHHADH or HSD17B4 or HADH.
- 5.4466e-07 prot_Q99714 [extracellular] + pmet_RE3005M_REV [mitochondria] → NAD+ [mitochondria] + (3S)-3-Hydroxy-Cis-8-Tetradecenoyl Coenzyme A [mitochondria]. 3-Hydroxyacyl Coenzyme A Dehydrogenase (reversible) (No1), encoded by HSD17B10.
- NAD+ + (3S)-3-Hydroxy-Cis-8-Tetradecenoyl Coenzyme A → pmet_RE3005M in the mitochondria. 3-Hydroxyacyl Coenzyme A Dehydrogenase (arm), encoded by HSD17B10 or EHHADH or HSD17B4 or HADH.
- 1.5288e-07 prot_Q99714 [extracellular] + pmet_RE3005M [mitochondria] → H+ [mitochondria] + NADH [mitochondria] + 3-Oxo-Cis-8-Tetradecenoyl Coenzyme A [mitochondria]. 3-Hydroxyacyl Coenzyme A Dehydrogenase (No1), encoded by HSD17B10.
- 1.5288e-07 prot_Q08426 [extracellular] + pmet_RE3005M [mitochondria] → H+ [mitochondria] + NADH [mitochondria] + 3-Oxo-Cis-8-Tetradecenoyl Coenzyme A [mitochondria]. 3-Hydroxyacyl Coenzyme A Dehydrogenase (No2), encoded by EHHADH.
- 1.4172e-06 prot_P51659 [extracellular] + pmet_RE3005M [mitochondria] → H+ [mitochondria] + NADH [mitochondria] + 3-Oxo-Cis-8-Tetradecenoyl Coenzyme A [mitochondria]. 3-Hydroxyacyl Coenzyme A Dehydrogenase (No3), encoded by HSD17B4.
- 1.5288e-07 prot_Q16836 [extracellular] + pmet_RE3005M [mitochondria] → H+ [mitochondria] + NADH [mitochondria] + 3-Oxo-Cis-8-Tetradecenoyl Coenzyme A [mitochondria]. 3-Hydroxyacyl Coenzyme A Dehydrogenase (No4), encoded by HADH.
- (3S)-3-Hydroxy-Cis-8-Tetradecenoyl Coenzyme A → pmet_RE3004M_REV in the mitochondria. Enoyl Coenzyme A Hydratase (reversible) (arm), encoded by HADHA or EHHADH or ECHS1 or HADHB.
- 2.3837e-06 prot_P40939 [extracellular] + pmet_RE3004M_REV [mitochondria] → H2O [mitochondria] + Trans-2-Cis-8-Tetradecadienoyl Coenzyme A [mitochondria]. Enoyl Coenzyme A Hydratase (reversible) (No1), encoded by HADHA.
- Trans-2-Cis-8-Tetradecadienoyl Coenzyme A → pmet_RE3003M in the mitochondria. Dodecenoyl Coenzyme A Isomerase (arm), encoded by EHHADH or ECI1 or ECI2.
- 1.5288e-07 prot_Q08426 [extracellular] + pmet_RE3003M [mitochondria] → Trans-3-Cis-8-Tetradecadienoyl Coenzyme A [mitochondria]. Dodecenoyl Coenzyme A Isomerase (No1), encoded by EHHADH.
- NADP+ [mitochondria] + Trans-3-Cis-8-Tetradecadienoyl Coenzyme A [mitochondria] + 6.4094e-05 prot_Q16698 [extracellular] → H+ [mitochondria] + NADPH [mitochondria] + Trans-2-Cis,Cis-4,8-Tetradecatrienoyl Coenzyme A [mitochondria]. 2,4-Dienoyl Coenzyme A Reductase (NADPH) (reversible) (No1), encoded by DECR1.
- H+ [mitochondria] + NADPH [mitochondria] + Trans-2-Cis,Cis-4,8-Tetradecatrienoyl Coenzyme A [mitochondria] + 2.924e-05 prot_Q16698 [extracellular] → NADP+ [mitochondria] + Trans-3-Cis-8-Tetradecadienoyl Coenzyme A [mitochondria]. 2,4-Dienoyl Coenzyme A Reductase (NADPH) (No1), encoded by DECR1.
- Trans-3-Cis-8-Tetradecadienoyl Coenzyme A → pmet_RE3003M_REV in the mitochondria. Dodecenoyl Coenzyme A Isomerase (reversible) (arm), encoded by EHHADH or ECI1 or ECI2.
- 1.5288e-07 prot_Q08426 [extracellular] + pmet_RE3003M_REV [mitochondria] → Trans-2-Cis-8-Tetradecadienoyl Coenzyme A [mitochondria]. Dodecenoyl Coenzyme A Isomerase (reversible) (No1), encoded by EHHADH.
- H2O + Trans-2-Cis-8-Tetradecadienoyl Coenzyme A → pmet_RE3004M in the mitochondria. Enoyl Coenzyme A Hydratase (arm), encoded by HADHA or EHHADH or ECHS1 or HADHB.
- 2.3837e-06 prot_P40939 [extracellular] + pmet_RE3004M [mitochondria] → (3S)-3-Hydroxy-Cis-8-Tetradecenoyl Coenzyme A [mitochondria]. Enoyl Coenzyme A Hydratase (No1), encoded by HADHA.
- 1.5288e-07 prot_Q08426 [extracellular] + pmet_RE3004M [mitochondria] → (3S)-3-Hydroxy-Cis-8-Tetradecenoyl Coenzyme A [mitochondria]. Enoyl Coenzyme A Hydratase (No2), encoded by EHHADH.
- 4.9017e-08 prot_P30084 [extracellular] + pmet_RE3004M [mitochondria] → (3S)-3-Hydroxy-Cis-8-Tetradecenoyl Coenzyme A [mitochondria]. Enoyl Coenzyme A Hydratase (No3), encoded by ECHS1.
- 1.8769e-05 prot_P55084 [extracellular] + pmet_RE3004M [mitochondria] → (3S)-3-Hydroxy-Cis-8-Tetradecenoyl Coenzyme A [mitochondria]. Enoyl Coenzyme A Hydratase (No4), encoded by HADHB.
- 1.0175e-05 prot_P42126 [extracellular] + pmet_RE3003M_REV [mitochondria] → Trans-2-Cis-8-Tetradecadienoyl Coenzyme A [mitochondria]. Dodecenoyl Coenzyme A Isomerase (reversible) (No2), encoded by ECI1.
- 1.0175e-05 prot_O75521 [extracellular] + pmet_RE3003M_REV [mitochondria] → Trans-2-Cis-8-Tetradecadienoyl Coenzyme A [mitochondria]. Dodecenoyl Coenzyme A Isomerase (reversible) (No3), encoded by ECI2.
- Trans-2-Cis,Cis-4,8-Tetradecatrienoyl Coenzyme A [mitochondria] + 5.6805e-08 prot_Q13011 [extracellular] → (3E,5Z,8Z)-Tetradecatrienoyl Coenzyme A [mitochondria]. RE3000M (reversible) (No1), encoded by ECH1.
- (3E,5Z,8Z)-Tetradecatrienoyl Coenzyme A [mitochondria] + 5.6805e-08 prot_Q13011 [extracellular] → Trans-2-Cis,Cis-4,8-Tetradecatrienoyl Coenzyme A [mitochondria]. RE3000M (No1), encoded by ECH1.
- (3E,5Z,8Z)-Tetradecatrienoyl Coenzyme A → pmet_RE2999M_REV in the mitochondria. Dodecenoyl Coenzyme A Isomerase (reversible) (arm), encoded by EHHADH or ECI1 or ECI2.
- 1.5288e-07 prot_Q08426 [extracellular] + pmet_RE2999M_REV [mitochondria] → trans-2-cis,cis-5,8-tetradecatrienoyl-CoA [mitochondria]. Dodecenoyl Coenzyme A Isomerase (reversible) (No1), encoded by EHHADH.
- trans-2-cis,cis-5,8-tetradecatrienoyl-CoA → pmet_RE2999M in the mitochondria. Dodecenoyl Coenzyme A Isomerase (arm), encoded by EHHADH or ECI1 or ECI2.
- 1.5288e-07 prot_Q08426 [extracellular] + pmet_RE2999M [mitochondria] → (3E,5Z,8Z)-Tetradecatrienoyl Coenzyme A [mitochondria]. Dodecenoyl Coenzyme A Isomerase (No1), encoded by EHHADH.
- 1.0175e-05 prot_P42126 [extracellular] + pmet_RE2999M [mitochondria] → (3E,5Z,8Z)-Tetradecatrienoyl Coenzyme A [mitochondria]. Dodecenoyl Coenzyme A Isomerase (No2), encoded by ECI1.
- 1.0175e-05 prot_O75521 [extracellular] + pmet_RE2999M [mitochondria] → (3E,5Z,8Z)-Tetradecatrienoyl Coenzyme A [mitochondria]. Dodecenoyl Coenzyme A Isomerase (No3), encoded by ECI2.
- 1.0175e-05 prot_P42126 [extracellular] + pmet_RE2999M_REV [mitochondria] → trans-2-cis,cis-5,8-tetradecatrienoyl-CoA [mitochondria]. Dodecenoyl Coenzyme A Isomerase (reversible) (No2), encoded by ECI1.
- 1.0175e-05 prot_O75521 [extracellular] + pmet_RE2999M_REV [mitochondria] → trans-2-cis,cis-5,8-tetradecatrienoyl-CoA [mitochondria]. Dodecenoyl Coenzyme A Isomerase (reversible) (No3), encoded by ECI2.
- 1.0175e-05 prot_P42126 [extracellular] + pmet_RE3003M [mitochondria] → Trans-3-Cis-8-Tetradecadienoyl Coenzyme A [mitochondria]. Dodecenoyl Coenzyme A Isomerase (No2), encoded by ECI1.
- 1.0175e-05 prot_O75521 [extracellular] + pmet_RE3003M [mitochondria] → Trans-3-Cis-8-Tetradecadienoyl Coenzyme A [mitochondria]. Dodecenoyl Coenzyme A Isomerase (No3), encoded by ECI2.
- 1.5288e-07 prot_Q08426 [extracellular] + pmet_RE3004M_REV [mitochondria] → H2O [mitochondria] + Trans-2-Cis-8-Tetradecadienoyl Coenzyme A [mitochondria]. Enoyl Coenzyme A Hydratase (reversible) (No2), encoded by EHHADH.
- 4.9017e-08 prot_P30084 [extracellular] + pmet_RE3004M_REV [mitochondria] → H2O [mitochondria] + Trans-2-Cis-8-Tetradecadienoyl Coenzyme A [mitochondria]. Enoyl Coenzyme A Hydratase (reversible) (No3), encoded by ECHS1.
- 1.8769e-05 prot_P55084 [extracellular] + pmet_RE3004M_REV [mitochondria] → H2O [mitochondria] + Trans-2-Cis-8-Tetradecadienoyl Coenzyme A [mitochondria]. Enoyl Coenzyme A Hydratase (reversible) (No4), encoded by HADHB.
- 5.4466e-07 prot_Q08426 [extracellular] + pmet_RE3005M_REV [mitochondria] → NAD+ [mitochondria] + (3S)-3-Hydroxy-Cis-8-Tetradecenoyl Coenzyme A [mitochondria]. 3-Hydroxyacyl Coenzyme A Dehydrogenase (reversible) (No2), encoded by EHHADH.
- 1.4172e-06 prot_P51659 [extracellular] + pmet_RE3005M_REV [mitochondria] → NAD+ [mitochondria] + (3S)-3-Hydroxy-Cis-8-Tetradecenoyl Coenzyme A [mitochondria]. 3-Hydroxyacyl Coenzyme A Dehydrogenase (reversible) (No3), encoded by HSD17B4.
- 5.4466e-07 prot_Q16836 [extracellular] + pmet_RE3005M_REV [mitochondria] → NAD+ [mitochondria] + (3S)-3-Hydroxy-Cis-8-Tetradecenoyl Coenzyme A [mitochondria]. 3-Hydroxyacyl Coenzyme A Dehydrogenase (reversible) (No4), encoded by HADH.
- 0.00019841 prot_P55084 [extracellular] + pmet_RE3006M_REV [mitochondria] → CoA [mitochondria] + 3-Oxo-Cis-8-Tetradecenoyl Coenzyme A [mitochondria]. Acetyl Coenzyme A C-Acyltransferase (reversible) (No2), encoded by HADHB.
- 0.00019841 prot_P42765 [extracellular] + pmet_RE3006M_REV [mitochondria] → CoA [mitochondria] + 3-Oxo-Cis-8-Tetradecenoyl Coenzyme A [mitochondria]. Acetyl Coenzyme A C-Acyltransferase (reversible) (No3), encoded by ACAA2.
- 3 CoA + 3 FAD + 3 H2O + 3 NAD+ + octanoyl-CoA → pmet_FAOXC80 in the mitochondria. Beta Oxidation of Med/Long Chain Fatty Acid (arm), encoded by ACADM or ACADS.
- 1.4468e-05 prot_P11310 [extracellular] + pmet_FAOXC80 [mitochondria] → 4 acetyl-CoA [mitochondria] + 3 FADH2 [mitochondria] + 3 H+ [mitochondria] + 3 NADH [mitochondria]. Beta Oxidation of Med/Long Chain Fatty Acid (No1), encoded by ACADM.
- 0.0027778 prot_P16219 [extracellular] + pmet_FAOXC80 [mitochondria] → 4 acetyl-CoA [mitochondria] + 3 FADH2 [mitochondria] + 3 H+ [mitochondria] + 3 NADH [mitochondria]. Beta Oxidation of Med/Long Chain Fatty Acid (No2), encoded by ACADS.
- NADP+ + octanoyl-CoA → pmet_r0633 in the mitochondria. Trans-Oct-2-Enoyl Coenzyme A Reductase (arm), encoded by PECR or MECR.
- 8.7627e-05 prot_Q9BY49 [extracellular] + pmet_r0633 [mitochondria] → (2E)-octenoyl-CoA [mitochondria] + H+ [mitochondria] + NADPH [mitochondria]. Trans-Oct-2-Enoyl Coenzyme A Reductase (No1), encoded by PECR.
- (2E)-octenoyl-CoA + H+ + NADPH → pmet_r0633_REV in the mitochondria. Trans-Oct-2-Enoyl Coenzyme A Reductase (reversible) (arm), encoded by PECR or MECR.
- 8.7627e-05 prot_Q9BY49 [extracellular] + pmet_r0633_REV [mitochondria] → NADP+ [mitochondria] + octanoyl-CoA [mitochondria]. Trans-Oct-2-Enoyl Coenzyme A Reductase (reversible) (No1), encoded by PECR.
- octanoyl-CoA + ubiquinone → pmet_r1448 in the mitochondria. Acyl-CoA Oxidase (arm), encoded by ACOX3 or ACOX1.
- 8.0051e-05 prot_O15254 [extracellular] + pmet_r1448 [mitochondria] → (2E)-octenoyl-CoA [mitochondria] + ubiquinol [mitochondria]. Acyl-CoA Oxidase (No1), encoded by ACOX3.
- 8.0051e-05 prot_Q15067 [extracellular] + pmet_r1448 [mitochondria] → (2E)-octenoyl-CoA [mitochondria] + ubiquinol [mitochondria]. Acyl-CoA Oxidase (No2), encoded by ACOX1.
- CoA [mitochondria] + FAD [mitochondria] + H2O [mitochondria] + NAD+ [mitochondria] + octanoyl-CoA [mitochondria] + 1.5288e-07 prot_P11310 [extracellular] + 1.5288e-07 prot_P30084 [extracellular] + 1.5288e-07 prot_Q16836 [extracellular] + 1.5288e-07 prot_P42765 [extracellular] → acetyl-CoA [mitochondria] + FADH2 [mitochondria] + H+ [mitochondria] + hexanoyl-CoA [mitochondria] + NADH [mitochondria]. Fatty Acid Beta Oxidation (C8->C6), Mitochondrial (No1), encoded by ACADM and ECHS1 and HADH and ACAA2.
- hexanoyl-CoA + ubiquinone → pmet_r1450 in the mitochondria. Acyl-CoA Oxidase (arm), encoded by ACOX3 or ACOX1.
- 0.0031211 prot_O15254 [extracellular] + pmet_r1450 [mitochondria] → (2E)-hexenoyl-CoA [mitochondria] + ubiquinol [mitochondria]. Acyl-CoA Oxidase (No1), encoded by ACOX3.
- (2E)-hexenoyl-CoA + H+ + NADPH → pmet_r0791 in the mitochondria. Trans-Hex-2-Enoyl Coenzyme A Reductase (arm), encoded by PECR or MECR.
- 8.7627e-05 prot_Q9BY49 [extracellular] + pmet_r0791 [mitochondria] → hexanoyl-CoA [mitochondria] + NADP+ [mitochondria]. Trans-Hex-2-Enoyl Coenzyme A Reductase (No1), encoded by PECR.
- CoA [mitochondria] + FAD [mitochondria] + H2O [mitochondria] + hexanoyl-CoA [mitochondria] + NAD+ [mitochondria] + 1.5288e-07 prot_P11310 [extracellular] + 1.5288e-07 prot_P30084 [extracellular] + 1.5288e-07 prot_Q16836 [extracellular] + 1.5288e-07 prot_P42765 [extracellular] → acetyl-CoA [mitochondria] + butyryl-CoA [mitochondria] + FADH2 [mitochondria] + H+ [mitochondria] + NADH [mitochondria]. Fatty Acid Beta Oxidation (C6->C4), Mitochondrial (No1), encoded by ACADM and ECHS1 and HADH and ACAA2.
- butyryl-CoA [mitochondria] + CoA [mitochondria] + FAD [mitochondria] + H2O [mitochondria] + NAD+ [mitochondria] + 1.5288e-07 prot_P16219 [extracellular] + 1.5288e-07 prot_P30084 [extracellular] + 1.5288e-07 prot_Q16836 [extracellular] + 1.5288e-07 prot_P42765 [extracellular] → 2 acetyl-CoA [mitochondria] + FADH2 [mitochondria] + H+ [mitochondria] + NADH [mitochondria]. Fatty Acid Beta Oxidation (C4->C2), Mitochondrial (No1), encoded by ACADS and ECHS1 and HADH and ACAA2.
- hexanoyl-CoA + NADP+ → pmet_r0791_REV in the mitochondria. Trans-Hex-2-Enoyl Coenzyme A Reductase (reversible) (arm), encoded by PECR or MECR.
- 8.7627e-05 prot_Q9BY49 [extracellular] + pmet_r0791_REV [mitochondria] → (2E)-hexenoyl-CoA [mitochondria] + H+ [mitochondria] + NADPH [mitochondria]. Trans-Hex-2-Enoyl Coenzyme A Reductase (reversible) (No1), encoded by PECR.
- (2E)-hexenoyl-CoA [mitochondria] + CoA [mitochondria] + H2O [mitochondria] + NAD+ [mitochondria] + 1.5288e-07 prot_P30084 [extracellular] + 1.5288e-07 prot_Q16836 [extracellular] + 1.5288e-07 prot_P42765 [extracellular] → acetyl-CoA [mitochondria] + butyryl-CoA [mitochondria] + H+ [mitochondria] + NADH [mitochondria]. Fatty Acid Beta Oxidation (C6:1->C4:0), Mitochondrial (No1), encoded by ECHS1 and HADH and ACAA2.
- 2.4802e-06 prot_Q9BV79 [extracellular] + pmet_r0791_REV [mitochondria] → (2E)-hexenoyl-CoA [mitochondria] + H+ [mitochondria] + NADPH [mitochondria]. Trans-Hex-2-Enoyl Coenzyme A Reductase (reversible) (No2), encoded by MECR.
- 0.0016244 prot_Q9BV79 [extracellular] + pmet_r0791 [mitochondria] → hexanoyl-CoA [mitochondria] + NADP+ [mitochondria]. Trans-Hex-2-Enoyl Coenzyme A Reductase (No2), encoded by MECR.
- 0.0031211 prot_Q15067 [extracellular] + pmet_r1450 [mitochondria] → (2E)-hexenoyl-CoA [mitochondria] + ubiquinol [mitochondria]. Acyl-CoA Oxidase (No2), encoded by ACOX1.
- 0.0016244 prot_Q9BV79 [extracellular] + pmet_r0633_REV [mitochondria] → NADP+ [mitochondria] + octanoyl-CoA [mitochondria]. Trans-Oct-2-Enoyl Coenzyme A Reductase (reversible) (No2), encoded by MECR.
- 2.9301e-06 prot_Q9BV79 [extracellular] + pmet_r0633 [mitochondria] → (2E)-octenoyl-CoA [mitochondria] + H+ [mitochondria] + NADPH [mitochondria]. Trans-Oct-2-Enoyl Coenzyme A Reductase (No2), encoded by MECR.
- 6.825e-06 prot_P16219 [extracellular] + pmet_FAOXC161802m [mitochondria] → 4 acetyl-CoA [mitochondria] + 3 FADH2 [mitochondria] + 4 H+ [mitochondria] + 4 NADH [mitochondria] + octanoyl-CoA [mitochondria]. Beta Oxidation Fatty Acid (No2), encoded by ACADS.
- (2E)-hexadecenoyl-CoA + H+ + NADPH → pmet_r0309_REV in the mitochondria. Trans-Hexadec-2-Enoyl Coenzyme A Reductase (reversible) (arm), encoded by PECR or MECR.
- 8.7627e-05 prot_Q9BY49 [extracellular] + pmet_r0309_REV [mitochondria] → NADP+ [mitochondria] + palmitoyl-CoA [mitochondria]. Trans-Hexadec-2-Enoyl Coenzyme A Reductase (reversible) (No1), encoded by PECR.
- 7 CoA + 7 FAD + 7 H2O + 7 NAD+ + palmitoyl-CoA → pmet_FAOXC160 in the mitochondria. Beta Oxidation of Long Chain Fatty Acid (arm), encoded by ACADM or ACADS.
- 1.4468e-05 prot_P11310 [extracellular] + pmet_FAOXC160 [mitochondria] → 8 acetyl-CoA [mitochondria] + 7 FADH2 [mitochondria] + 7 H+ [mitochondria] + 7 NADH [mitochondria]. Beta Oxidation of Long Chain Fatty Acid (No1), encoded by ACADM.
- 6.825e-06 prot_P16219 [extracellular] + pmet_FAOXC160 [mitochondria] → 8 acetyl-CoA [mitochondria] + 7 FADH2 [mitochondria] + 7 H+ [mitochondria] + 7 NADH [mitochondria]. Beta Oxidation of Long Chain Fatty Acid (No2), encoded by ACADS.
- 4 CoA + 4 FAD + 4 H2O + 4 NAD+ + palmitoyl-CoA → pmet_FAOXC16080m in the mitochondria. Beta Oxidation of Long Chain Fatty Acid (arm), encoded by ACADM or ACADS.
- 1.4468e-05 prot_P11310 [extracellular] + pmet_FAOXC16080m [mitochondria] → 4 acetyl-CoA [mitochondria] + 4 FADH2 [mitochondria] + 4 H+ [mitochondria] + 4 NADH [mitochondria] + octanoyl-CoA [mitochondria]. Beta Oxidation of Long Chain Fatty Acid (No1), encoded by ACADM.
- 6.825e-06 prot_P16219 [extracellular] + pmet_FAOXC16080m [mitochondria] → 4 acetyl-CoA [mitochondria] + 4 FADH2 [mitochondria] + 4 H+ [mitochondria] + 4 NADH [mitochondria] + octanoyl-CoA [mitochondria]. Beta Oxidation of Long Chain Fatty Acid (No2), encoded by ACADS.
- NADP+ + palmitoyl-CoA → pmet_r0309 in the mitochondria. Trans-Hexadec-2-Enoyl Coenzyme A Reductase (arm), encoded by PECR or MECR.
- 8.7627e-05 prot_Q9BY49 [extracellular] + pmet_r0309 [mitochondria] → (2E)-hexadecenoyl-CoA [mitochondria] + H+ [mitochondria] + NADPH [mitochondria]. Trans-Hexadec-2-Enoyl Coenzyme A Reductase (No1), encoded by PECR.
- 2.9301e-06 prot_Q9BV79 [extracellular] + pmet_r0309 [mitochondria] → (2E)-hexadecenoyl-CoA [mitochondria] + H+ [mitochondria] + NADPH [mitochondria]. Trans-Hexadec-2-Enoyl Coenzyme A Reductase (No2), encoded by MECR.
- palmitoyl-CoA + ubiquinone → pmet_r0310 in the mitochondria. Palmitoyl Coenzyme A:Oxygen 2-Oxidoreductase (arm), encoded by ACADVL or ACOX3 or ACADM or ACOX1.
- 0.00012801 prot_P49748 [extracellular] + pmet_r0310 [mitochondria] → (2E)-hexadecenoyl-CoA [mitochondria] + ubiquinol [mitochondria]. Palmitoyl Coenzyme A:Oxygen 2-Oxidoreductase (No1), encoded by ACADVL.
- 3.5613e-06 prot_O15254 [extracellular] + pmet_r0310 [mitochondria] → (2E)-hexadecenoyl-CoA [mitochondria] + ubiquinol [mitochondria]. Palmitoyl Coenzyme A:Oxygen 2-Oxidoreductase (No2), encoded by ACOX3.
- 1.4468e-05 prot_P11310 [extracellular] + pmet_r0310 [mitochondria] → (2E)-hexadecenoyl-CoA [mitochondria] + ubiquinol [mitochondria]. Palmitoyl Coenzyme A:Oxygen 2-Oxidoreductase (No3), encoded by ACADM.
- 3.5613e-06 prot_Q15067 [extracellular] + pmet_r0310 [mitochondria] → (2E)-hexadecenoyl-CoA [mitochondria] + ubiquinol [mitochondria]. Palmitoyl Coenzyme A:Oxygen 2-Oxidoreductase (No4), encoded by ACOX1.
- CoA [mitochondria] + FAD [mitochondria] + H2O [mitochondria] + NAD+ [mitochondria] + palmitoyl-CoA [mitochondria] + 1.8769e-05 prot_P49748 [extracellular] + 1.8769e-05 prot_P40939 [extracellular] + 1.8769e-05 prot_P55084 [extracellular] → acetyl-CoA [mitochondria] + FADH2 [mitochondria] + H+ [mitochondria] + myristoyl-CoA [mitochondria] + NADH [mitochondria]. Fatty Acid Beta Oxidation (C16->C14), Mitochondrial (No1), encoded by ACADVL and HADHA and HADHB.
- 6 CoA + 6 FAD + 6 H2O + myristoyl-CoA + 6 NAD+ → pmet_FAOXC140 in the mitochondria. Beta Oxidation of Long Chain Fatty Acid (arm), encoded by ACADM or ACADS.
- 1.4468e-05 prot_P11310 [extracellular] + pmet_FAOXC140 [mitochondria] → 7 acetyl-CoA [mitochondria] + 6 FADH2 [mitochondria] + 6 H+ [mitochondria] + 6 NADH [mitochondria]. Beta Oxidation of Long Chain Fatty Acid (No1), encoded by ACADM.
- 6.825e-06 prot_P16219 [extracellular] + pmet_FAOXC140 [mitochondria] → 7 acetyl-CoA [mitochondria] + 6 FADH2 [mitochondria] + 6 H+ [mitochondria] + 6 NADH [mitochondria]. Beta Oxidation of Long Chain Fatty Acid (No2), encoded by ACADS.
- myristoyl-CoA + NADP+ → pmet_r0652 in the mitochondria. Trans-Tetradec-2-Enoyl Coenzyme A Reductase (arm), encoded by PECR or MECR.
- 8.7627e-05 prot_Q9BY49 [extracellular] + pmet_r0652 [mitochondria] → (2E)-tetradecenoyl-CoA [mitochondria] + H+ [mitochondria] + NADPH [mitochondria]. Trans-Tetradec-2-Enoyl Coenzyme A Reductase (No1), encoded by PECR.
- (2E)-tetradecenoyl-CoA + H+ + NADPH → pmet_r0652_REV in the mitochondria. Trans-Tetradec-2-Enoyl Coenzyme A Reductase (reversible) (arm), encoded by PECR or MECR.
- 8.7627e-05 prot_Q9BY49 [extracellular] + pmet_r0652_REV [mitochondria] → myristoyl-CoA [mitochondria] + NADP+ [mitochondria]. Trans-Tetradec-2-Enoyl Coenzyme A Reductase (reversible) (No1), encoded by PECR.
- myristoyl-CoA + ubiquinone → pmet_r1449 in the mitochondria. Acyl-CoA Oxidase (arm), encoded by ACOX3 or ACOX1.
- 12.8601 prot_O15254 [extracellular] + pmet_r1449 [mitochondria] → (2E)-tetradecenoyl-CoA [mitochondria] + ubiquinol [mitochondria]. Acyl-CoA Oxidase (No1), encoded by ACOX3.
- 12.8601 prot_Q15067 [extracellular] + pmet_r1449 [mitochondria] → (2E)-tetradecenoyl-CoA [mitochondria] + ubiquinol [mitochondria]. Acyl-CoA Oxidase (No2), encoded by ACOX1.
- CoA [mitochondria] + FAD [mitochondria] + H2O [mitochondria] + myristoyl-CoA [mitochondria] + NAD+ [mitochondria] + 6.825e-06 prot_P49748 [extracellular] + 6.825e-06 prot_P40939 [extracellular] + 6.825e-06 prot_P55084 [extracellular] → acetyl-CoA [mitochondria] + FADH2 [mitochondria] + H+ [mitochondria] + lauroyl-CoA [mitochondria] + NADH [mitochondria]. Fatty Acid Beta Oxidation (C14->C12), Mitochondrial (No1), encoded by ACADVL and HADHA and HADHB.